Cardiolipin Biosynthesis CL(18:4(6Z,9Z,12Z,15Z)/18:0/22:6(4Z,7Z,10Z,13Z,16Z,19Z)/20:2(11Z,14Z)) (SMP0660206)

Organism: Rattus norvegicus
Category: Metabolite Pathway / Metabolic

Description:
Cardiolipin (CL) is an important component of the inner mitochondrial membrane where it constitutes about 20% of the total lipid composition. It is essential for the optimal function of numerous enzymes that are involved in mitochondrial energy metabolism (Wikipedia). Cardiolipin biosynthesis occurs mainly in the mitochondria, but there also exists an alternative synthesis route for CDP-diacylglycerol that takes place in the endoplasmic reticulum. This second route may supplement this pathway. All membrane-localized enzymes are coloured dark green in the image. First, dihydroxyacetone phosphate (or glycerone phosphate) from glycolysis is used by the cytosolic enzyme glycerol-3-phosphate dehydrogenase [NAD(+)] to synthesize sn-glycerol 3-phosphate. Second, the mitochondrial outer membrane enzyme glycerol-3-phosphate acyltransferase esterifies an acyl-group to the sn-1 position of sn-glycerol 3-phosphate to form 1-acyl-sn-glycerol 3-phosphate (lysophosphatidic acid or LPA). Third, the enzyme 1-acyl-sn-glycerol-3-phosphate acyltransferase converts LPA into phosphatidic acid (PA or 1,2-diacyl-sn-glycerol 3-phosphate) by esterifying an acyl-group to the sn-2 position of the glycerol backbone. PA is then transferred to the inner mitochondrial membrane to continue cardiolipin synthesis. Fourth, magnesium-dependent phosphatidate cytidylyltransferase catalyzes the conversion of PA into CDP-diacylglycerol. Fifth, CDP-diacylglycerol--glycerol-3-phosphate 3-phosphatidyltransferase synthesizes phosphatidylglycerophosphate (PGP). Sixth, phosphatidylglycerophosphatase and protein-tyrosine phosphatase dephosphorylates PGP to form phosphatidylglycerol (PG). Last, cardiolipin synthase catalyzes the synthesis of cardiolipin by transferring a phosphatidyl group from a second CDP-diacylglycerol to PG. It requires a divalent metal cation cofactor.

References:
PMID 15057822, PMID 22673903, PMID 15489334, PMID 15632090